One subsystem of AGORA2 Bacillus mycoides VDM022, a genome-scale metabolic model of Bacillus mycoides VDM022, version 2.01: 20 reactions and 54 genes.

1. alpha-amino acid:NADP+ oxidoreductase (deaminating)
   alpha-Amino acid + Water + Nicotinamide adenine dinucleotide phosphate ⇌ 2-Oxocarboxylate + Nicotinamide adenine dinucleotide phosphate - reduced + Ammonium  (cytosol)
   Genes: IKM_RS06940 or WP_002015088.1

2. L-amino-aicd:NAD+ oxidoreductase (deaminating)
   Water + L-2-Amino acid + Nicotinamide adenine dinucleotide ⇌ 2-Oxocarboxylate + Nicotinamide adenine dinucleotide - reduced + Ammonium  (cytosol)
   Genes: IKM_RS06940 or WP_002015088.1

3. 2-Oxo-acid carboxy-lyase
   2-Oxocarboxylate + proton ⇌ Aldehyde + Carbon dioxide  (cytosol)
   Genes: IKM_RS14395

4. primary_alcohol:NAD+ oxidoreductase
   Primary alcohol + Nicotinamide adenine dinucleotide ⇌ Aldehyde + proton + Nicotinamide adenine dinucleotide - reduced  (cytosol)
   Genes: WP_002185729.1 or IKM_RS05945 or WP_002185961.1 or IKM_RS16210 or WP_002128409.1 or WP_002127633.1 or WP_002185144.1 or IKM_RS14140

5. D-Amino acid:pyruvate aminotransferase
   D-Amino acid + proton + Pyruvate ⇌ 2-Oxocarboxylate + D-alanine  (cytosol)
   Genes: WP_002184645.1 or WP_002185948.1

6. ADP:alpha-D-aldose-1-phosphate adenylyltransferase
   ADP + beta-L-Aldose 1-phosphate ⇌ ADP-aldose + hydrogenphosphate  (cytosol)
   Genes: WP_002126309.1

7. Amide hydrolase
   Amide + Water ⇌ R total + Ammonium  (cytosol)
   Genes: (WP_002127247.1 or IKM_RS24010 or WP_002169222.1 or IKM_RS16085) or (WP_002187224.1 or IKM_RS26010 or IKM_RS26005 or IKM_RS08945 or WP_002185086.1) or (WP_002185518.1 or IKM_RS13830 or IKM_RS12340 or IKM_RS11410 or WP_002185406.1 or WP_002168241.1)

8. cyclic 2,3-diphosphoglycerate synthase
   2,3-bisphosphonato-D-glycerate(5-) + ATP + proton ⇌ ADP + Cyclic 2,3-bisphospho-D-glycerate + hydrogenphosphate  (cytosol)
   Genes: WP_002187545.1 or IKM_RS27900

9. 2-Deoxyribonucleoside triphosphate:oxydized-thioredoxin 2-oxidoreductase
   2-Deoxyribonucleoside triphosphate + Water + Oxidized thioredoxin ⇌ Ribonucleoside triphosphate + Reduced thioredoxin  (cytosol)
   Genes: WP_002185177.1

10. D-Glyceraldehyde 3-phosphate phosphatase
   L-arginine + Glyceraldehyde 3-phosphate ⇌ proton + L-N2-(2-Carboxyethyl)arginine + hydrogenphosphate  (cytosol)
   Genes: IKM_RS01325 or WP_002034893.1 or IKM_RS01080 or WP_002068497.1

11. Carboxylic Acid Dissociation, EC 4.2.1.1
   Carbon dioxide + Water ⇌ proton + Bicarbonate  (cytosol)
   Genes: IKM_RS03785 or WP_002015742.1 or IKM_RS02405 or WP_002129867.1

12. Peptidylproline Cis-Trans-Isomerase, EC 5.2.1.8
   Peptidylproline-(Omega=0) ⇌ Peptidylproline-(Omega=180)  (cytosol)
   Genes: WP_002185927.1 or WP_002186430.1 or WP_002186490.1

13. S-Adenosyl-L-Methionine:tRNA Guanine N7-Methyltransferase;, EC 2.1.1.33
   tRNA-Containing-N7-Methylguanine + S-Adenosyl-L-homocysteine + proton ⇌ tRNA-Guanine + S-Adenosyl-L-methionine  (cytosol)
   Genes: WP_033732168.1

14. alcohol:NAD+ oxidoreductase
   2-Hydroxymethylnaphthalene + Nicotinamide adenine dinucleotide ⇌ 2-Naphthaldehyde + proton + Nicotinamide adenine dinucleotide - reduced  (cytosol)
   Genes: WP_002185729.1 or IKM_RS05945 or IKM_RS16210 or WP_002128409.1 or WP_002185961.1 or WP_002127633.1 or WP_002185144.1 or IKM_RS14140

15. alcohol:NAD+ oxidoreductase
   1-Hydroxymethylnaphthalene + Nicotinamide adenine dinucleotide ⇌ 1-Naphthaldehyde + proton + Nicotinamide adenine dinucleotide - reduced  (cytosol)
   Genes: WP_002185961.1 or WP_002128409.1 or IKM_RS16210 or IKM_RS05945 or WP_002185729.1 or WP_002185144.1 or IKM_RS14140 or WP_002127633.1

16. [Acetyl-CoA carboxylase] phosphate phosphohydrolase
   [Acetyl-CoA carboxylase] phosphate + Water ⇌ [Acetyl-CoA carboxylase] + proton + hydrogenphosphate  (cytosol)
   Genes: WP_002128296.1 or WP_002130066.1

17. Peroxidase (Multiple Substrates), EC 1.11.1.21, 1.11.1.6, 1.11.1.7
   Hydrogen peroxide + methanol → formaldehyde + 2 Water  (cytosol)
   Genes: IKM_RS03920 or WP_002186432.1 or IKM_RS20960 or IKM_RS12440 or WP_002185534.1

18. Secondary_alcohol:NAD+ oxidoreductase
   Secondary alcohol + Nicotinamide adenine dinucleotide ⇌ proton + Ketone + Nicotinamide adenine dinucleotide - reduced  (cytosol)
   Genes: WP_002127633.1 or IKM_RS14140 or WP_002185144.1 or WP_002185729.1 or IKM_RS05945 or WP_002185961.1 or WP_002128409.1 or IKM_RS16210

19. CTP:D-Tagatose 6-Phosphate 1-Phosphotransferase
   D-tagatofuranose 6-phosphate(2-) + CTP ⇌ D-tagatofuranose 1,6-bisphosphate(4-) + CDP + proton  (cytosol)
   Genes: IKM_RS30520 or WP_002170085.1 or IKM_RS30515

20. ITP:D-Tagatose 6-Phosphate 1-Phosphotransferase
   D-tagatofuranose 6-phosphate(2-) + ITP(3-) ⇌ D-tagatofuranose 1,6-bisphosphate(4-) + proton + IDP(3-)  (cytosol)
   Genes: WP_002170085.1 or IKM_RS30515 or IKM_RS30520

Genes: IKM_RS06940, WP_002015088.1, WP_002126309.1, WP_002127247.1, IKM_RS24010, WP_002169222.1, IKM_RS16085, WP_002187224.1, IKM_RS26010, IKM_RS26005, IKM_RS08945, WP_002185086.1, WP_002185518.1, IKM_RS13830, IKM_RS12340, IKM_RS11410, WP_002185406.1, WP_002168241.1, WP_002187545.1, IKM_RS27900, WP_002185177.1, IKM_RS01325, WP_002034893.1, IKM_RS01080, WP_002068497.1, IKM_RS03785, WP_002015742.1, IKM_RS02405, WP_002129867.1, WP_002185927.1, WP_002186430.1, WP_002186490.1, WP_033732168.1, IKM_RS14395, WP_002185729.1, IKM_RS05945, IKM_RS16210, WP_002128409.1, WP_002185961.1, WP_002127633.1, WP_002185144.1, IKM_RS14140, WP_002128296.1, WP_002130066.1, IKM_RS03920, WP_002186432.1, IKM_RS20960, IKM_RS12440, WP_002185534.1, WP_002184645.1, WP_002185948.1, IKM_RS30520, WP_002170085.1, IKM_RS30515

Subsystem: Miscellaneous